Biosynthesis of secondary metabolites - Mangrovimonas cancribranchiae
KEGG pathway mcaa01110
Organism: Mangrovimonas cancribranchiae (Prokaryotes > Bacteria > Bacteroidota > Mangrovimonas)
Projected from a reference pathway through KEGG orthologs, so not all of it need apply to this organism.
Only part of this genome's gene assignments is listed here.
Class: Pathway map

[Heme biosynthesis, plants and bacteria, glutamate => heme (module M00121, complete in this genome)]
1) L-Glutamate <=> L-Glutamyl-tRNA(Glu). tRNA(Glu) + L-Glutamate + ATP <=> L-Glutamyl-tRNA(Glu) + Diphosphate + AMP (R05578, EC 6.1.1.17). Catalysed by glutamyl-tRNA synthetase: gltX (R3L15_13440).
2) L-Glutamyl-tRNA(Glu) <=> (S)-4-Amino-5-oxopentanoate. L-Glutamyl-tRNA(Glu) + NADPH + H+ <=> (S)-4-Amino-5-oxopentanoate + tRNA(Glu) + NADP+ (R04109, EC 1.2.1.70). Catalysed by glutamyl-tRNA reductase: hemA (R3L15_12930).
3) (S)-4-Amino-5-oxopentanoate <=> 5-Aminolevulinate. 5-Aminolevulinate <=> (S)-4-Amino-5-oxopentanoate (R02272, EC 5.4.3.8). Catalysed by glutamate-1-semialdehyde 2,1-aminomutase: hemL (R3L15_09110).
4) 5-Aminolevulinate <=> Porphobilinogen. 2 5-Aminolevulinate <=> Porphobilinogen + 2 H2O (R00036, EC 4.2.1.24). Catalysed by porphobilinogen synthase: hemB (R3L15_12970).
5) Porphobilinogen <=> Hydroxymethylbilane. 4 Porphobilinogen + H2O <=> Hydroxymethylbilane + 4 Ammonia (R00084, EC 2.5.1.61). Catalysed by hydroxymethylbilane synthase: hemC (R3L15_12935).
6) Hydroxymethylbilane <=> Uroporphyrinogen III. Reaction R03165.
7) Uroporphyrinogen III <=> Coproporphyrinogen III. Uroporphyrinogen III <=> Coproporphyrinogen III + 4 CO2 (R03197, EC 4.1.1.37). Catalysed by uroporphyrinogen decarboxylase: hemE (R3L15_12945).
8) Coproporphyrinogen III <=> Protoporphyrinogen IX. Coproporphyrinogen III + Oxygen <=> Protoporphyrinogen IX + 2 CO2 + 2 H2O (R03220, EC 1.3.3.3). Catalysed by coproporphyrinogen III oxidase: hemF (R3L15_12965). Alternatively: Coproporphyrinogen III + 2 S-Adenosyl-L-methionine <=> Protoporphyrinogen IX + 2 CO2 + 2 L-Methionine + 2 5'-Deoxyadenosine (R06895, EC 1.3.98.3). Catalysed by oxygen-independent coproporphyrinogen III oxidase: hemN (R3L15_08175).
9) Protoporphyrinogen IX => Protoporphyrin. Reaction R03222 or R09489 or R12605.
10) Protoporphyrin <=> Heme. Protoporphyrin + Fe2+ <=> Heme + 2 H+ (R00310, EC 4.98.1.1). Catalysed by protoporphyrin/coproporphyrin ferrochelatase: hemH (R3L15_12920).

[Valine/isoleucine biosynthesis, pyruvate => valine / 2-oxobutanoate => isoleucine (module M00019, complete in this genome)]
1) Pyruvate <=> (S)-2-Acetolactate. (S)-2-Acetolactate + CO2 <=> 2 Pyruvate (R00226, EC 2.2.1.6). Catalysed by acetolactate synthase I/II/III large subunit: ilvB (R3L15_10855); acetolactate synthase I/III small subunit: ilvN (R3L15_10850).
2) (S)-2-Acetolactate <=> 3-Hydroxy-3-methyl-2-oxobutanoic acid (R05071, EC 1.1.1.86). Catalysed by ketol-acid reductoisomerase: ilvC (R3L15_10845).
3) 3-Hydroxy-3-methyl-2-oxobutanoic acid <=> (R)-2,3-Dihydroxy-3-methylbutanoate. (R)-2,3-Dihydroxy-3-methylbutanoate + NADP+ <=> 3-Hydroxy-3-methyl-2-oxobutanoic acid + NADPH + H+ (R04440, EC 1.1.1.86). Catalysed by ketol-acid reductoisomerase: ilvC.
- Alternative to steps 2-3: (S)-2-Acetolactate => (R)-2,3-Dihydroxy-3-methylbutanoate. (R)-2,3-Dihydroxy-3-methylbutanoate + NADP+ <=> (S)-2-Acetolactate + NADPH + H+ (R04439, EC 1.1.1.86). Catalysed by ketol-acid reductoisomerase: ilvC.
4) (R)-2,3-Dihydroxy-3-methylbutanoate <=> 3-Methyl-2-oxobutanoic acid. (R)-2,3-Dihydroxy-3-methylbutanoate <=> 3-Methyl-2-oxobutanoic acid + H2O (R04441, EC 4.2.1.9). Catalysed by dihydroxy-acid dehydratase: ilvD (R3L15_10860).
5) 3-Methyl-2-oxobutanoic acid <=> L-Valine. Reaction R01214.
6) New starting compound: 2-Oxobutanoate <=> (S)-2-Aceto-2-hydroxybutanoate. Pyruvate + 2-Oxobutanoate <=> (S)-2-Aceto-2-hydroxybutanoate + CO2 (R08648, EC 2.2.1.6). Catalysed by acetolactate synthase I/II/III large subunit: ilvB; acetolactate synthase I/III small subunit: ilvN.
7) (S)-2-Aceto-2-hydroxybutanoate <=> (R)-3-Hydroxy-3-methyl-2-oxopentanoate (R05069, EC 1.1.1.86). Catalysed by ketol-acid reductoisomerase: ilvC.
8) (R)-3-Hydroxy-3-methyl-2-oxopentanoate <=> (R)-2,3-Dihydroxy-3-methylpentanoate. (R)-2,3-Dihydroxy-3-methylpentanoate + NADP+ <=> (R)-3-Hydroxy-3-methyl-2-oxopentanoate + NADPH + H+ (R05068, EC 1.1.1.86). Catalysed by ketol-acid reductoisomerase: ilvC.
9) (R)-2,3-Dihydroxy-3-methylpentanoate <=> (S)-3-Methyl-2-oxopentanoic acid. (R)-2,3-Dihydroxy-3-methylpentanoate <=> (S)-3-Methyl-2-oxopentanoic acid + H2O (R05070, EC 4.2.1.9). Catalysed by dihydroxy-acid dehydratase: ilvD.
10) (S)-3-Methyl-2-oxopentanoic acid <=> L-Isoleucine. Reaction R02199.

[Lysine biosynthesis, DAP aminotransferase pathway, aspartate => lysine (module M00527, complete in this genome)]
1) L-Aspartate <=> 4-Phospho-L-aspartate. ATP + L-Aspartate <=> ADP + 4-Phospho-L-aspartate (R00480, EC 2.7.2.4). Catalysed by bifunctional aspartokinase / homoserine dehydrogenase 1: thrA (R3L15_06770), thrA (R3L15_10810).
2) 4-Phospho-L-aspartate <=> L-Aspartate 4-semialdehyde. Reaction R02291.
3) L-Aspartate 4-semialdehyde <=> (2S,4S)-4-Hydroxy-2,3,4,5-tetrahydrodipicolinate. L-Aspartate 4-semialdehyde + Pyruvate <=> (2S,4S)-4-Hydroxy-2,3,4,5-tetrahydrodipicolinate + H2O (R10147, EC 4.3.3.7). Catalysed by 4-hydroxy-tetrahydrodipicolinate synthase: dapA (R3L15_07400).
4) (2S,4S)-4-Hydroxy-2,3,4,5-tetrahydrodipicolinate <=> 2,3,4,5-Tetrahydrodipicolinate. 2,3,4,5-Tetrahydrodipicolinate + NAD+ + H2O <=> (2S,4S)-4-Hydroxy-2,3,4,5-tetrahydrodipicolinate + NADH + H+ (R04198, EC 1.17.1.8). Catalysed by 4-hydroxy-tetrahydrodipicolinate reductase: dapB (R3L15_08375). Alternatively: 2,3,4,5-Tetrahydrodipicolinate + NADP+ + H2O <=> (2S,4S)-4-Hydroxy-2,3,4,5-tetrahydrodipicolinate + NADPH + H+ (R04199, EC 1.17.1.8). Catalysed by 4-hydroxy-tetrahydrodipicolinate reductase: dapB.
5) 2,3,4,5-Tetrahydrodipicolinate <=> LL-2,6-Diaminoheptanedioate. Reaction R07613.
6) LL-2,6-Diaminoheptanedioate <=> meso-2,6-Diaminoheptanedioate (R02735, EC 5.1.1.7). Catalysed by diaminopimelate epimerase: dapF (R3L15_07505).
7) meso-2,6-Diaminoheptanedioate <=> L-Lysine. meso-2,6-Diaminoheptanedioate <=> L-Lysine + CO2 (R00451, EC 4.1.1.20). Catalysed by diaminopimelate decarboxylase: lysA (R3L15_02640).

[Leucine biosynthesis, 2-oxoisovalerate => 2-oxoisocaproate (module M00432, complete in this genome)]
1) 3-Methyl-2-oxobutanoic acid + Acetyl-CoA <=> alpha-Isopropylmalate. Reaction R01213.
2) alpha-Isopropylmalate <=> (2R,3S)-3-Isopropylmalate. alpha-Isopropylmalate <=> 2-Isopropylmaleate + H2O (R03968, EC 4.2.1.33). Catalysed by 3-isopropylmalate/(R)-2-methylmalate dehydratase large subunit: leuC (R3L15_10825); 3-isopropylmalate/(R)-2-methylmalate dehydratase small subunit: leuD (R3L15_10830). Then: (2R,3S)-3-Isopropylmalate <=> 2-Isopropylmaleate + H2O (R04001, EC 4.2.1.33). Catalysed by 3-isopropylmalate/(R)-2-methylmalate dehydratase large subunit: leuC; 3-isopropylmalate/(R)-2-methylmalate dehydratase small subunit: leuD.
3) (2R,3S)-3-Isopropylmalate => 4-Methyl-2-oxopentanoate. (2R,3S)-3-Isopropylmalate + NAD+ <=> (2S)-2-Isopropyl-3-oxosuccinate + NADH + H+ (R04426, EC 1.1.1.85). Catalysed by 3-isopropylmalate dehydrogenase: leuB (R3L15_10835). Then: 4-Methyl-2-oxopentanoate + CO2 <=> (2S)-2-Isopropyl-3-oxosuccinate (R01652). Non-enzymatic.

[dTDP-L-Rha biosynthesis, Glc-1P => dTDP-L-Rha (module M00793, complete in this genome)]
1) D-Glucose 1-phosphate <=> dTDP-glucose. Reaction R02328.
2) dTDP-glucose <=> dTDP-4-oxo-6-deoxy-D-glucose. Reaction R06513.
3) dTDP-4-oxo-6-deoxy-D-glucose <=> dTDP-4-dehydro-beta-L-rhamnose (R06514, EC 5.1.3.13). Catalysed by dTDP-4-dehydrorhamnose 3,5-epimerase: rfbC (R3L15_13345).
4) dTDP-4-dehydro-beta-L-rhamnose <=> dTDP-L-rhamnose. dTDP-L-rhamnose + NADP+ <=> dTDP-4-dehydro-beta-L-rhamnose + NADPH + H+ (R02777, EC 1.1.1.133). Catalysed by dTDP-4-dehydrorhamnose reductase: rfbD (R3L15_13340).

[Histidine biosynthesis, PRPP => histidine (module M00026, partly present)]
1) 5-Phospho-alpha-D-ribose 1-diphosphate <=> 1-(5-Phospho-D-ribosyl)-ATP. 1-(5-Phospho-D-ribosyl)-ATP + Diphosphate <=> ATP + 5-Phospho-alpha-D-ribose 1-diphosphate (R01071, EC 2.4.2.17). Catalysed by ATP phosphoribosyltransferase: hisG (R3L15_05960).
2) 1-(5-Phospho-D-ribosyl)-ATP <=> Phosphoribosyl-AMP. 1-(5-Phospho-D-ribosyl)-ATP + H2O <=> Phosphoribosyl-AMP + Diphosphate (R04035, EC 3.6.1.31). Catalysed by phosphoribosyl-AMP cyclohydrolase / phosphoribosyl-ATP pyrophosphohydrolase: hisIE (R3L15_05995).
3) Phosphoribosyl-AMP <=> 5-(5-Phospho-D-ribosylaminoformimino)-1-(5-phosphoribosyl)-imidazole-4-carboxamide. Phosphoribosyl-AMP + H2O <=> 5-(5-Phospho-D-ribosylaminoformimino)-1-(5-phosphoribosyl)-imidazole-4-carboxamide (R04037, EC 3.5.4.19). Catalysed by phosphoribosyl-AMP cyclohydrolase / phosphoribosyl-ATP pyrophosphohydrolase: hisIE.
4) 5-(5-Phospho-D-ribosylaminoformimino)-1-(5-phosphoribosyl)-imidazole-4-carboxamide <=> N-(5'-Phospho-D-1'-ribulosylformimino)-5-amino-1-(5''-phospho-D-ribosyl)-4-imidazolecarboxamide (R04640, EC 5.3.1.16). Catalysed by phosphoribosylformimino-5-aminoimidazole carboxamide ribotide isomerase: hisA (R3L15_05985).
5) N-(5'-Phospho-D-1'-ribulosylformimino)-5-amino-1-(5''-phospho-D-ribosyl)-4-imidazolecarboxamide <=> D-erythro-1-(Imidazol-4-yl)glycerol 3-phosphate. N-(5'-Phospho-D-1'-ribulosylformimino)-5-amino-1-(5''-phospho-D-ribosyl)-4-imidazolecarboxamide + L-Glutamine <=> D-erythro-1-(Imidazol-4-yl)glycerol 3-phosphate + 1-(5'-Phosphoribosyl)-5-amino-4-imidazolecarboxamide + L-Glutamate (R04558, EC 4.3.2.10). Catalysed by imidazole glycerol-phosphate synthase subunit HisF: hisF (R3L15_05990); imidazole glycerol-phosphate synthase subunit HisH: hisH (R3L15_05980).
6) D-erythro-1-(Imidazol-4-yl)glycerol 3-phosphate <=> 3-(Imidazol-4-yl)-2-oxopropyl phosphate. D-erythro-1-(Imidazol-4-yl)glycerol 3-phosphate <=> 3-(Imidazol-4-yl)-2-oxopropyl phosphate + H2O (R03457, EC 4.2.1.19). Catalysed by imidazoleglycerol-phosphate dehydratase / histidinol-phosphatase: hisB (R3L15_05975).
7) 3-(Imidazol-4-yl)-2-oxopropyl phosphate <=> L-Histidinol phosphate. L-Histidinol phosphate + 2-Oxoglutarate <=> 3-(Imidazol-4-yl)-2-oxopropyl phosphate + L-Glutamate (R03243, EC 2.6.1.9). Catalysed by histidinol-phosphate aminotransferase: hisC (R3L15_05970).
8) L-Histidinol phosphate <=> L-Histidinol. L-Histidinol phosphate + H2O <=> L-Histidinol + Orthophosphate (R03013, EC 3.1.3.15). Catalysed by imidazoleglycerol-phosphate dehydratase / histidinol-phosphatase: hisB.
9) L-Histidinol <=> L-Histidinal. Reaction R03012.
10) L-Histidinal <=> L-Histidine. Reaction R01163.

[Threonine biosynthesis, aspartate => homoserine => threonine (module M00018, partly present)]
1) L-Aspartate <=> 4-Phospho-L-aspartate. Reaction R00480 (thrA), as in step 1 of module M00527.
2) 4-Phospho-L-aspartate <=> L-Aspartate 4-semialdehyde. Reaction R02291.
3) L-Aspartate 4-semialdehyde <=> L-Homoserine. L-Homoserine + NAD+ <=> L-Aspartate 4-semialdehyde + NADH + H+ (R01773, EC 1.1.1.3). Catalysed by bifunctional aspartokinase / homoserine dehydrogenase 1: thrA. Alternatively: L-Homoserine + NADP+ <=> L-Aspartate 4-semialdehyde + NADPH + H+ (R01775, EC 1.1.1.3). Catalysed by bifunctional aspartokinase / homoserine dehydrogenase 1: thrA.
4) L-Homoserine <=> O-Phospho-L-homoserine. Reaction R01771.
5) O-Phospho-L-homoserine <=> L-Threonine. O-Phospho-L-homoserine + H2O <=> L-Threonine + Orthophosphate (R01466, EC 4.2.3.1). Catalysed by threonine synthase: thrC (R3L15_06780).

[Pantothenate biosynthesis, valine/L-aspartate => pantothenate (module M00119, partly present)]
1) L-Valine <=> 3-Methyl-2-oxobutanoic acid. Reaction R01214.
2) 3-Methyl-2-oxobutanoic acid <=> 2-Dehydropantoate. 5,10-Methylenetetrahydrofolate + 3-Methyl-2-oxobutanoic acid + H2O <=> Tetrahydrofolate + 2-Dehydropantoate (R01226, EC 2.1.2.11). Catalysed by 3-methyl-2-oxobutanoate hydroxymethyltransferase: panB (R3L15_05425).
3) 2-Dehydropantoate <=> (R)-Pantoate. Reaction R02472.
4) New starting compound: L-Aspartate <=> beta-Alanine. L-Aspartate <=> beta-Alanine + CO2 (R00489, EC 4.1.1.11). Catalysed by aspartate 1-decarboxylase: R3L15_00090.
5) (R)-Pantoate + beta-Alanine <=> Pantothenate. ATP + (R)-Pantoate + beta-Alanine <=> AMP + Diphosphate + Pantothenate (R02473, EC 6.3.2.1). Catalysed by pantoate--beta-alanine ligase: panC (R3L15_00085).

[Further reactions]
- Isopentenyl diphosphate <=> Dimethylallyl diphosphate (R01123, EC 5.3.3.2). Catalysed by isopentenyl-diphosphate Delta-isomerase: idi (R3L15_08540).
- Isochorismate <=> 2-Succinyl-5-enolpyruvyl-6-hydroxy-3-cyclohexene-1-carboxylate. Isochorismate + 2-Oxoglutarate <=> 2-Succinyl-5-enolpyruvyl-6-hydroxy-3-cyclohexene-1-carboxylate + CO2 (R08165, EC 2.2.1.9). Catalysed by 2-succinyl-5-enolpyruvyl-6-hydroxy-3-cyclohexene-1-carboxylate synthase: menD (R3L15_06420).
- 2-Succinylbenzoate <=> 2-Succinylbenzoyl-CoA. ATP + 2-Succinylbenzoate + CoA <=> AMP + Diphosphate + 2-Succinylbenzoyl-CoA (R04030, EC 6.2.1.26). Catalysed by o-succinylbenzoate---CoA ligase: R3L15_06065.
- Glycine <=> L-Serine. 5,10-Methylenetetrahydrofolate + Glycine + H2O <=> Tetrahydrofolate + L-Serine (R00945, EC 2.1.2.1). Catalysed by glycine hydroxymethyltransferase: glyA (R3L15_07230).
- Glycine <=> Ammonia. Glycine + Tetrahydrofolate + NAD+ <=> 5,10-Methylenetetrahydrofolate + Ammonia + CO2 + NADH + H+ (R01221, EC 1.4.1.27). Catalysed by glycine cleavage system P protein (glycine dehydrogenase): gcvP (R3L15_02060); dihydrolipoyl dehydrogenase: lpdA (R3L15_05345), lpdA (R3L15_07060); glycine cleavage system T protein (aminomethyltransferase): gcvT (R3L15_06795); glycine cleavage system H protein: gcvH (R3L15_11580).
- GTP <=> 2,5-Diamino-6-(5-phospho-D-ribosylamino)pyrimidin-4(3H)-one. GTP + 4 H2O <=> Formate + 2,5-Diamino-6-(5-phospho-D-ribosylamino)pyrimidin-4(3H)-one + 2 Orthophosphate (R00425, EC 3.5.4.25). Catalysed by 3,4-dihydroxy 2-butanone 4-phosphate synthase / GTP cyclohydrolase II: ribB (R3L15_05290).
- 2,5-Diamino-6-(5-phospho-D-ribosylamino)pyrimidin-4(3H)-one <=> 5-Amino-6-(5'-phosphoribosylamino)uracil. 2,5-Diamino-6-(5-phospho-D-ribosylamino)pyrimidin-4(3H)-one + H2O <=> 5-Amino-6-(5'-phosphoribosylamino)uracil + Ammonia (R03459, EC 3.5.4.26). Catalysed by diaminohydroxyphosphoribosylaminopyrimidine deaminase / 5-amino-6-(5-phosphoribosylamino)uracil reductase: ribD (R3L15_07440).
- 5-Amino-6-(5'-phosphoribosylamino)uracil <=> 5-Amino-6-(5'-phospho-D-ribitylamino)uracil. 5-Amino-6-(5'-phospho-D-ribitylamino)uracil + NADP+ <=> 5-Amino-6-(5'-phosphoribosylamino)uracil + NADPH + H+ (R03458, EC 1.1.1.193). Catalysed by diaminohydroxyphosphoribosylaminopyrimidine deaminase / 5-amino-6-(5-phosphoribosylamino)uracil reductase: ribD.
- D-Ribulose 5-phosphate <=> L-3,4-Dihydroxybutan-2-one 4-phosphate. D-Ribulose 5-phosphate <=> L-3,4-Dihydroxybutan-2-one 4-phosphate + Formate (R07281, EC 4.1.99.12). Catalysed by 3,4-dihydroxy 2-butanone 4-phosphate synthase / GTP cyclohydrolase II: ribB.
- 5-Amino-6-(1-D-ribitylamino)uracil + L-3,4-Dihydroxybutan-2-one 4-phosphate <=> 6,7-Dimethyl-8-(D-ribityl)lumazine. 5-Amino-6-(1-D-ribitylamino)uracil + L-3,4-Dihydroxybutan-2-one 4-phosphate <=> 6,7-Dimethyl-8-(D-ribityl)lumazine + 2 H2O + Orthophosphate (R04457, EC 2.5.1.78). Catalysed by 6,7-dimethyl-8-ribityllumazine synthase: ribH (R3L15_08330).
- 1,4-Dihydroxy-2-naphthoate + all-trans-Polyprenyl diphosphate <=> Demethylmenaquinol. all-trans-Polyprenyl diphosphate + 1,4-Dihydroxy-2-naphthoate <=> Demethylmenaquinol + Diphosphate + CO2 (R10757, EC 2.5.1.74). Catalysed by 1,4-dihydroxy-2-naphthoate polyprenyltransferase: menA (R3L15_06025).
- Demethylmenaquinol <=> Menaquinol. Demethylmenaquinol + S-Adenosyl-L-methionine <=> Menaquinol + S-Adenosyl-L-homocysteine (R09736, EC 2.1.1.163). Catalysed by demethylmenaquinone methyltransferase / 2-methoxy-6-polyprenyl-1,4-benzoquinol methylase: ubiE (R3L15_01680).
- 2-Methoxy-6-all-trans-polyprenyl-1,4-benzoquinol <=> 5-Methoxy-2-methyl-3-(all-trans-polyprenyl)benzene-1,4-diol. S-Adenosyl-L-methionine + 2-Methoxy-6-all-trans-polyprenyl-1,4-benzoquinol <=> S-Adenosyl-L-homocysteine + 5-Methoxy-2-methyl-3-(all-trans-polyprenyl)benzene-1,4-diol (R09737, EC 2.1.1.201). Catalysed by demethylmenaquinone methyltransferase / 2-methoxy-6-polyprenyl-1,4-benzoquinol methylase: ubiE.
- 3,4-Dihydroxy-L-phenylalanine <=> 4,5-seco-Dopa. 3,4-Dihydroxy-L-phenylalanine + Oxygen <=> 4,5-seco-Dopa (R08836, EC 1.13.11.-). Catalysed by 4,5-DOPA dioxygenase extradiol: ygiD (R3L15_13835).
- D-Mannose 6-phosphate <=> D-Mannose 1-phosphate (R01818, EC 5.4.2.8). Catalysed by phosphomannomutase: glmM (R3L15_05125).
- D-Mannose 1-phosphate <=> GDP-mannose. GTP + D-Mannose 1-phosphate <=> Diphosphate + GDP-mannose (R00885, EC 2.7.7.13). Catalysed by mannose-1-phosphate guanylyltransferase: R3L15_03095.
- Uroporphyrinogen III <=> Precorrin 2. 2 S-Adenosyl-L-methionine + Uroporphyrinogen III <=> 2 S-Adenosyl-L-homocysteine + Precorrin 2 (R03194, EC 2.1.1.107). Catalysed by uroporphyrin-III C-methyltransferase: cobA (R3L15_10785).
- Anthraniloyl-CoA <=> 2-Methylquinolin-4-ol. Anthraniloyl-CoA + 2 Malonyl-CoA <=> 2-Methylquinolin-4-ol + 3 CO2 + 3 CoA (R12049, EC 2.3.1.-). Catalysed by acyl carrier protein: R3L15_12680.
- Indoleglycerol phosphate <=> Indole. Indoleglycerol phosphate <=> Indole + D-Glyceraldehyde 3-phosphate (R02340, EC 4.2.1.20). Catalysed by tryptophan synthase alpha chain: trpA (R3L15_08945).
- L-Methionine <=> S-Adenosyl-L-methionine. Orthophosphate + Diphosphate + S-Adenosyl-L-methionine <=> ATP + L-Methionine + H2O (R00177, EC 2.5.1.6). Catalysed by S-adenosylmethionine synthetase: metK (R3L15_10880).
- 2-Dehydro-3-deoxy-D-arabino-heptonate 7-phosphate <=> 3-Dehydroquinate. 2-Dehydro-3-deoxy-D-arabino-heptonate 7-phosphate <=> 3-Dehydroquinate + Orthophosphate (R03083, EC 4.2.3.4). Catalysed by 3-dehydroquinate synthase: aroB (R3L15_05760).
- 3-Dehydroquinate <=> 3-Dehydroshikimate. 3-Dehydroquinate <=> 3-Dehydroshikimate + H2O (R03084, EC 4.2.1.10). Catalysed by 3-dehydroquinate dehydratase II: aroQ (R3L15_07070).
- 5-O-(1-Carboxyvinyl)-3-phosphoshikimate <=> Chorismate. 5-O-(1-Carboxyvinyl)-3-phosphoshikimate <=> Chorismate + Orthophosphate (R01714, EC 4.2.3.5). Catalysed by chorismate synthase: aroC (R3L15_06175).
- (S)-Malate <=> Glyoxylate. (S)-Malate + CoA <=> Acetyl-CoA + H2O + Glyoxylate (R00472, EC 2.3.3.9). Catalysed by malate synthase: aceB (R3L15_13885).
- (S)-Malate <=> Oxaloacetate. (S)-Malate + NAD+ <=> Oxaloacetate + NADH + H+ (R00342, EC 1.1.1.37). Catalysed by malate dehydrogenase: mdh (R3L15_03270).
- L-Serine <=> O-Acetyl-L-serine. L-Serine + Acetyl-CoA <=> O-Acetyl-L-serine + CoA (R00586, EC 2.3.1.30). Catalysed by serine O-acetyltransferase: epsC (R3L15_10770).
- L-Glutamine <=> Carbamoyl phosphate. 2 ATP + L-Glutamine + HCO3- + H2O <=> 2 ADP + Orthophosphate + L-Glutamate + Carbamoyl phosphate (R00575, EC 6.3.5.5). Catalysed by carbamoyl-phosphate synthase large subunit: carB (R3L15_07850); carbamoyl-phosphate synthase small subunit: carA (R3L15_02400).
- 1-(2-Carboxyphenylamino)-1-deoxy-D-ribulose 5-phosphate <=> Indoleglycerol phosphate. 1-(2-Carboxyphenylamino)-1-deoxy-D-ribulose 5-phosphate <=> Indoleglycerol phosphate + CO2 + H2O (R03508, EC 4.1.1.48). Catalysed by indole-3-glycerol phosphate synthase: trpC (R3L15_08930).
- Indoleglycerol phosphate <=> L-Tryptophan. L-Serine + Indoleglycerol phosphate <=> L-Tryptophan + D-Glyceraldehyde 3-phosphate + H2O (R02722, EC 4.2.1.20). Catalysed by tryptophan synthase alpha chain: trpA.
- Phenylpyruvate <=> L-Phenylalanine. L-Phenylalanine + 2-Oxoglutarate <=> Phenylpyruvate + L-Glutamate (R00694, EC 2.6.1.1, 2.6.1.9). Catalysed by aspartate aminotransferase: R3L15_01695; histidinol-phosphate aminotransferase: hisC.
- trans,trans-Farnesyl diphosphate <=> all-trans-Octaprenyl diphosphate. trans,trans-Farnesyl diphosphate + 5 Isopentenyl diphosphate <=> all-trans-Octaprenyl diphosphate + 5 Diphosphate (R09248, EC 2.5.1.90). Catalysed by octaprenyl-diphosphate synthase: R3L15_10675.
- Acyl-carrier protein + Malonyl-CoA <=> Malonyl-[acyl-carrier protein]. Malonyl-CoA + Acyl-carrier protein <=> CoA + Malonyl-[acyl-carrier protein] (R01626, EC 2.3.1.39). Catalysed by [acyl-carrier-protein] S-malonyltransferase: fabD (R3L15_10950).
- Acetyl-CoA <=> Malonyl-CoA. ATP + Acetyl-CoA + HCO3- <=> ADP + Orthophosphate + Malonyl-CoA (R00742, EC 6.4.1.2). Catalysed by acetyl-CoA carboxylase, biotin carboxylase subunit: accC (R3L15_04915), accC (R3L15_13650); acetyl-CoA carboxylase carboxyl transferase subunit beta: accD (R3L15_01655); acetyl-CoA carboxylase biotin carboxyl carrier protein: accB (R3L15_13645).
- Acetate <=> Acetyl-CoA. ATP + Acetate + CoA <=> AMP + Diphosphate + Acetyl-CoA (R00235, EC 6.2.1.1). Catalysed by acetyl-CoA synthetase: acs (R3L15_04850).
- cis-beta-D-Glucosyl-2-hydroxycinnamate <=> cis-2-Hydroxycinnamate. cis-beta-D-Glucosyl-2-hydroxycinnamate + H2O <=> cis-2-Hydroxycinnamate + D-Glucose (R04998, EC 3.2.1.21). Catalysed by beta-glucosidase: R3L15_02530.
- Acetaldehyde <=> Acetate. Acetaldehyde + NADP+ + H2O <=> Acetate + NADPH + H+ (R00711, EC 1.2.1.-). Catalysed by aldehyde dehydrogenase: R3L15_04800.
- Malonyl-CoA <=> Dodecanoyl-[acyl-carrier protein]. Malonyl-CoA + Acetyl-CoA <=> Dodecanoyl-[acyl-carrier protein] (R11671). Catalysed by [acyl-carrier-protein] S-malonyltransferase: fabD.
- L-Aspartate <=> Oxaloacetate. L-Aspartate + 2-Oxoglutarate <=> Oxaloacetate + L-Glutamate (R00355, EC 2.6.1.1). Catalysed by aspartate aminotransferase: R3L15_01695.
- Oxaloacetate <=> Phosphoenolpyruvate. ATP + Oxaloacetate <=> ADP + Phosphoenolpyruvate + CO2 (R00341, EC 4.1.1.49). Catalysed by phosphoenolpyruvate carboxykinase (ATP): pckA (R3L15_00765).
- Pyruvate <=> Phosphoenolpyruvate. ATP + Pyruvate <=> ADP + Phosphoenolpyruvate (R00200, EC 2.7.1.40). Catalysed by pyruvate kinase: pyk (R3L15_13870).
- Pyruvate <=> Acetyl-CoA. Pyruvate + CoA + NAD+ <=> Acetyl-CoA + CO2 + NADH + H+ (R00209, EC 1.2.1.104). Catalysed by pyruvate dehydrogenase E1 component subunit alpha: pdhA (R3L15_03050); dihydrolipoyl dehydrogenase: lpdA; pyruvate dehydrogenase E2 component (dihydrolipoyllysine-residue acetyltransferase): R3L15_03055.
- Sinapyl alcohol <=> Syringyl lignin (R03919, EC 1.11.1.21). Catalysed by catalase-peroxidase: katG (R3L15_03535).
- L-Tyrosine <=> 3-(4-Hydroxyphenyl)pyruvate. L-Tyrosine + 2-Oxoglutarate <=> 3-(4-Hydroxyphenyl)pyruvate + L-Glutamate (R00734, EC 2.6.1.1, 2.6.1.9). Catalysed by aspartate aminotransferase: R3L15_01695; histidinol-phosphate aminotransferase: hisC.
- Coniferyl alcohol <=> Guaiacyl lignin (R02596, EC 1.11.1.21). Catalysed by catalase-peroxidase: katG.
- 4-Coumaryl alcohol <=> p-Hydroxyphenyl lignin (R04007, EC 1.11.1.21). Catalysed by catalase-peroxidase: katG.
- Dimethylallyl diphosphate <=> tRNA containing 6-isopentenyladenosine. Dimethylallyl diphosphate + tRNA adenine <=> Diphosphate + tRNA containing 6-isopentenyladenosine (R01122, EC 2.5.1.75). Catalysed by tRNA dimethylallyltransferase: miaA (R3L15_07330).
- Diacetyl <=> (S)-Acetoin. Diacetyl + NADH + H+ <=> (S)-Acetoin + NAD+ (R09078, EC 1.1.1.304). Catalysed by meso-butanediol dehydrogenase / (S,S)-butanediol dehydrogenase / diacetyl reductase: R3L15_09375.
- 2-Oxoglutarate <=> Succinyl-CoA. 2-Oxoglutarate + CoA + NAD+ <=> Succinyl-CoA + CO2 + NADH + H+ (R08549, EC 1.2.1.105). Catalysed by dihydrolipoyl dehydrogenase: lpdA.
- L-Glutamate <=> 2-Oxoglutarate. 2 L-Glutamate + NADP+ <=> L-Glutamine + 2-Oxoglutarate + NADPH + H+ (R00114, EC 1.4.1.13). Catalysed by glutamate synthase (NADPH) large chain: gltB (R3L15_10870).
- L-Glutamate <=> L-Glutamyl 5-phosphate. ATP + L-Glutamate <=> ADP + L-Glutamyl 5-phosphate (R00239, EC 2.7.2.11). Catalysed by glutamate 5-kinase: proB (R3L15_01635).
- Uroporphyrinogen I <=> Coproporphyrinogen I. Uroporphyrinogen I <=> Coproporphyrinogen I + 4 CO2 (R04972, EC 4.1.1.37). Catalysed by uroporphyrinogen decarboxylase: hemE.
- Heme <=> Heme O. Heme + H2O + trans,trans-Farnesyl diphosphate <=> Heme O + Diphosphate (R07411, EC 2.5.1.141). Catalysed by heme o synthase: cyoE (R3L15_11555).
- L-Serine <=> Pyruvate. L-Serine <=> Pyruvate + Ammonia (R00220, EC 4.3.1.19). Catalysed by threonine dehydratase: ilvA (R3L15_10840).
- O-Phospho-L-serine <=> 3-Phosphonooxypyruvate. O-Phospho-L-serine + 2-Oxoglutarate <=> 3-Phosphonooxypyruvate + L-Glutamate (R04173, EC 2.6.1.52). Catalysed by phosphoserine aminotransferase: serC (R3L15_05725).
- 2-(2'-Methylthio)ethylmalic acid <=> 3-(2'-Methylthio)ethylmalic acid (R08620, EC 4.2.1.170). Catalysed by 3-isopropylmalate/(R)-2-methylmalate dehydratase large subunit: leuC.
- 2-Phospho-D-glycerate <=> Phosphoenolpyruvate. 2-Phospho-D-glycerate <=> Phosphoenolpyruvate + H2O (R00658, EC 4.2.1.11). Catalysed by enolase 1/2/3: eno (R3L15_02405).
- 2-Phospho-D-glycerate <=> 3-Phospho-D-glycerate (R01518, EC 5.4.2.12). Catalysed by 2,3-bisphosphoglycerate-independent phosphoglycerate mutase: gpmI (R3L15_01830).
- Ammonia <=> L-Glutamine. L-Glutamine + H2O <=> L-Glutamate + Ammonia (R00256, EC 6.3.5.5). Catalysed by carbamoyl-phosphate synthase large subunit: carB; carbamoyl-phosphate synthase small subunit: carA.
- L-Proline <=> (S)-1-Pyrroline-5-carboxylate. L-Proline + NAD+ <=> (S)-1-Pyrroline-5-carboxylate + NADH + H+ (R01248, EC 1.5.1.2). Catalysed by pyrroline-5-carboxylate reductase: proC (R3L15_01640).
- L-Proline <=> (S)-1-Pyrroline-5-carboxylate. L-Proline + NADP+ <=> (S)-1-Pyrroline-5-carboxylate + NADPH + H+ (R01251, EC 1.5.1.2). Catalysed by pyrroline-5-carboxylate reductase: proC.
- L-Ornithine <=> L-Glutamate 5-semialdehyde. L-Ornithine + 2-Oxoglutarate <=> L-Glutamate 5-semialdehyde + L-Glutamate (R00667, EC 2.6.1.13). Catalysed by ornithine--oxo-acid transaminase: rocD (R3L15_07160).
- D-Ribulose 5-phosphate <=> D-Xylulose 5-phosphate (R01529, EC 5.1.3.1). Catalysed by ribulose-phosphate 3-epimerase: rpe (R3L15_01620).
- 2-Polyprenyl-6-methoxy-1,4-benzoquinone <=> 2-Polyprenyl-3-methyl-6-methoxy-1,4-benzoquinone. 2-Polyprenyl-6-methoxy-1,4-benzoquinone + S-Adenosyl-L-methionine <=> 2-Polyprenyl-3-methyl-6-methoxy-1,4-benzoquinone + S-Adenosyl-L-homocysteine (R08774). Catalysed by demethylmenaquinone methyltransferase / 2-methoxy-6-polyprenyl-1,4-benzoquinol methylase: ubiE.
- D-Fructose 6-phosphate <=> D-Fructose 1,6-bisphosphate. ATP + D-Fructose 6-phosphate <=> ADP + D-Fructose 1,6-bisphosphate (R00756, EC 2.7.1.11). Catalysed by 6-phosphofructokinase 1: pfkA (R3L15_06550).
- D-Fructose 1,6-bisphosphate <=> Glycerone phosphate + D-Glyceraldehyde 3-phosphate (R01068, EC 4.1.2.13). Catalysed by fructose-bisphosphate aldolase, class II: fbaA (R3L15_01660).
- D-Glyceraldehyde 3-phosphate <=> Glycerone phosphate (R01015, EC 5.3.1.1). Catalysed by triosephosphate isomerase (TIM): tpiA (R3L15_03400).
- D-Glyceraldehyde 3-phosphate + D-Fructose 6-phosphate <=> D-Erythrose 4-phosphate + D-Xylulose 5-phosphate. D-Fructose 6-phosphate + D-Glyceraldehyde 3-phosphate <=> D-Erythrose 4-phosphate + D-Xylulose 5-phosphate (R01067, EC 2.2.1.1). Catalysed by transketolase: R3L15_07665.
- D-Glyceraldehyde 3-phosphate + Sedoheptulose 7-phosphate <=> D-Xylulose 5-phosphate + D-Ribose 5-phosphate. Sedoheptulose 7-phosphate + D-Glyceraldehyde 3-phosphate <=> D-Ribose 5-phosphate + D-Xylulose 5-phosphate (R01641, EC 2.2.1.1). Catalysed by transketolase: R3L15_07665.
- D-Ribose 5-phosphate <=> D-Ribulose 5-phosphate (R01056, EC 5.3.1.6). Catalysed by ribose 5-phosphate isomerase B: rpiB (R3L15_13505).
- D-Glyceraldehyde 3-phosphate + Sedoheptulose 7-phosphate <=> D-Erythrose 4-phosphate + D-Fructose 6-phosphate. Sedoheptulose 7-phosphate + D-Glyceraldehyde 3-phosphate <=> D-Erythrose 4-phosphate + D-Fructose 6-phosphate (R08575, EC 2.2.1.2). Catalysed by transaldolase: fsa (R3L15_07200).
- D-Fructose 6-phosphate <=> D-Fructose 1,6-bisphosphate. D-Fructose 1,6-bisphosphate + H2O <=> D-Fructose 6-phosphate + Orthophosphate (R00762, EC 3.1.3.11). Catalysed by fructose-1,6-bisphosphatase I: fbp (R3L15_12165).
- 2-Oxoadipate <=> Glutaryl-CoA. 2-Oxoadipate + CoA + NAD+ <=> Glutaryl-CoA + CO2 + NADH + H+ (R01933, EC 1.2.1.-). Catalysed by dihydrolipoyl dehydrogenase: lpdA.
- Indole <=> L-Tryptophan. L-Serine + Indole <=> L-Tryptophan + H2O (R00674, EC 4.2.1.20). Catalysed by tryptophan synthase alpha chain: trpA.
- N1-(3-Aminopropyl)agmatine <=> Spermidine. N1-(3-Aminopropyl)agmatine + H2O <=> Spermidine + Urea (R10347, EC 3.5.3.24). Catalysed by N1-aminopropylagmatine ureohydrolase: speB (R3L15_01275).
- Isocitrate <=> Oxalosuccinate. Isocitrate + NADP+ <=> Oxalosuccinate + NADPH + H+ (R01899, EC 1.1.1.42). Catalysed by isocitrate dehydrogenase: R3L15_07545.
- Oxalosuccinate <=> 2-Oxoglutarate. Oxalosuccinate <=> 2-Oxoglutarate + CO2 (R00268, EC 1.1.1.42). Catalysed by isocitrate dehydrogenase: R3L15_07545.
- (S)-Malate <=> Fumarate. (S)-Malate <=> Fumarate + H2O (R01082, EC 4.2.1.2). Catalysed by fumarate hydratase, class II: fumC (R3L15_06460).
- alpha-D-Glucose 6-phosphate <=> beta-D-Glucose 6-phosphate (R02739, EC 5.3.1.9). Catalysed by glucose-6-phosphate isomerase: pgi (R3L15_00195).
- alpha-D-Glucose 6-phosphate <=> beta-D-Fructose 6-phosphate (R02740, EC 5.3.1.9). Catalysed by glucose-6-phosphate isomerase: pgi.
- alpha-D-Glucose 6-phosphate <=> D-Fructose 6-phosphate (R13199, EC 5.3.1.9). Catalysed by glucose-6-phosphate isomerase: pgi.
- D-Glucose 6-phosphate <=> D-Fructose 6-phosphate (R00771, EC 5.3.1.9). Catalysed by glucose-6-phosphate isomerase: pgi.
- Succinate <=> Succinyl-CoA. ATP + Succinate + CoA <=> ADP + Orthophosphate + Succinyl-CoA (R00405, EC 6.2.1.5). Catalysed by succinyl-CoA synthetase alpha subunit: sucD (R3L15_05940); succinyl-CoA synthetase beta subunit: sucC (R3L15_02645).
- L-Threonine <=> 2-Oxobutanoate. L-Threonine <=> 2-Oxobutanoate + Ammonia (R00996, EC 4.3.1.19). Catalysed by threonine dehydratase: ilvA.
- Fe-coproporphyrin III <=> Coproporphyrin III. Fe-coproporphyrin III + 2 H+ <=> Coproporphyrin III + Fe2+ (R11329, EC 4.99.1.9). Catalysed by protoporphyrin/coproporphyrin ferrochelatase: hemH.
- Aminofructose 6-phosphate <=> Iminoerythrose 4-phosphate. Aminofructose 6-phosphate + D-Ribose 5-phosphate <=> Iminoerythrose 4-phosphate + Sedoheptulose 7-phosphate (R06590, EC 2.2.1.1). Catalysed by transketolase: R3L15_07665.
- IMP <=> 1-(5'-Phosphoribosyl)-5-formamido-4-imidazolecarboxamide. IMP + H2O <=> 1-(5'-Phosphoribosyl)-5-formamido-4-imidazolecarboxamide (R01127, EC 3.5.4.10). Catalysed by phosphoribosylaminoimidazolecarboxamide formyltransferase / IMP cyclohydrolase: purH (R3L15_10605).
- IMP <=> Xanthosine 5'-phosphate. IMP + NAD+ + H2O <=> Xanthosine 5'-phosphate + NADH + H+ (R01130, EC 1.1.1.205). Catalysed by IMP dehydrogenase: guaB (R3L15_04075).
- Xanthosine 5'-phosphate <=> Xanthosine. Xanthosine 5'-phosphate + H2O <=> Xanthosine + Orthophosphate (R02719, EC 3.1.3.5). Catalysed by 5'/3'-nucleotidase: surE (R3L15_01400).
- Xanthosine <=> Xanthine. Xanthosine + Orthophosphate <=> Xanthine + alpha-D-Ribose 1-phosphate (R02297, EC 2.4.2.1). Catalysed by purine-nucleoside phosphorylase: R3L15_01305; purine-nucleoside phosphorylase: deoD (R3L15_07275).
- Sulfate <=> Adenylyl sulfate. ATP + Sulfate <=> Diphosphate + Adenylyl sulfate (R00529, EC 2.7.7.4). Catalysed by sulfate adenylyltransferase subunit 1: cysN (R3L15_13315); sulfate adenylyltransferase subunit 2: cysD (R3L15_13320).
- L-Asparagine <=> L-Aspartate. ATP + L-Aspartate + L-Glutamine + H2O <=> AMP + Diphosphate + L-Asparagine + L-Glutamate (R00578, EC 6.3.5.4). Catalysed by asparagine synthase (glutamine-hydrolysing): asnB (R3L15_03245), asnB (R3L15_05825), asnB (R3L15_05850).
- Prunasin <=> Mandelonitrile. Prunasin + H2O <=> Mandelonitrile + D-Glucose (R02558, EC 3.2.1.21). Catalysed by beta-glucosidase: R3L15_02530.
- Prunasin <=> Amygdalin. Prunasin + D-Glucose <=> Amygdalin + H2O (R02985, EC 3.2.1.21). Catalysed by beta-glucosidase: R3L15_02530.
- (S,S)-Butane-2,3-diol <=> (S)-Acetoin. (S,S)-Butane-2,3-diol + NAD+ <=> (S)-Acetoin + NADH + H+ (R03707, EC 1.1.1.76). Catalysed by meso-butanediol dehydrogenase / (S,S)-butanediol dehydrogenase / diacetyl reductase: R3L15_09375.
- 5-Phosphoribosylamine <=> 5'-Phosphoribosylglycinamide. ATP + 5-Phosphoribosylamine + Glycine <=> ADP + Orthophosphate + 5'-Phosphoribosylglycinamide (R04144, EC 6.3.4.13). Catalysed by phosphoribosylamine---glycine ligase: purD (R3L15_13230).
- 5'-Phosphoribosyl-N-formylglycinamide <=> 2-(Formamido)-N1-(5'-phosphoribosyl)acetamidine. ATP + 5'-Phosphoribosyl-N-formylglycinamide + L-Glutamine + H2O <=> ADP + Orthophosphate + 2-(Formamido)-N1-(5'-phosphoribosyl)acetamidine + L-Glutamate (R04463, EC 6.3.5.3). Catalysed by phosphoribosylformylglycinamidine synthase: purL (R3L15_07965).
- 5-Carboxyamino-1-(5-phospho-D-ribosyl)imidazole <=> 1-(5-Phospho-D-ribosyl)-5-amino-4-imidazolecarboxylate (R07405, EC 5.4.99.18). Catalysed by 5-(carboxyamino)imidazole ribonucleotide mutase: purE (R3L15_02105).
- 1-(5'-Phosphoribosyl)-5-amino-4-(N-succinocarboxamide)-imidazole <=> 1-(5'-Phosphoribosyl)-5-amino-4-imidazolecarboxamide. 1-(5'-Phosphoribosyl)-5-amino-4-(N-succinocarboxamide)-imidazole <=> Fumarate + 1-(5'-Phosphoribosyl)-5-amino-4-imidazolecarboxamide (R04559, EC 4.3.2.2). Catalysed by adenylosuccinate lyase: purB (R3L15_07770).
- 1-(5'-Phosphoribosyl)-5-amino-4-imidazolecarboxamide <=> 1-(5'-Phosphoribosyl)-5-formamido-4-imidazolecarboxamide. 10-Formyltetrahydrofolate + 1-(5'-Phosphoribosyl)-5-amino-4-imidazolecarboxamide <=> Tetrahydrofolate + 1-(5'-Phosphoribosyl)-5-formamido-4-imidazolecarboxamide (R04560, EC 2.1.2.3). Catalysed by phosphoribosylaminoimidazolecarboxamide formyltransferase / IMP cyclohydrolase: purH.
- 2-Octaprenyl-6-methoxy-1,4-benzoquinone <=> 2-Octaprenyl-3-methyl-6-methoxy-1,4-benzoquinone. 2-Octaprenyl-6-methoxy-1,4-benzoquinone + S-Adenosyl-L-methionine <=> 2-Octaprenyl-3-methyl-6-methoxy-1,4-benzoquinone + S-Adenosyl-L-homocysteine (R04990). Catalysed by demethylmenaquinone methyltransferase / 2-methoxy-6-polyprenyl-1,4-benzoquinol methylase: ubiE.
- meso-2,3-Butanediol <=> (R)-Acetoin. meso-2,3-Butanediol + NAD+ <=> (R)-Acetoin + NADH + H+ (R10505, EC 1.1.1.-). Catalysed by meso-butanediol dehydrogenase / (S,S)-butanediol dehydrogenase / diacetyl reductase: R3L15_09375.
- Enzyme N6-(dihydrolipoyl)lysine + NAD+ <=> Enzyme N6-(lipoyl)lysine + NADH + H+ (R07618, EC 1.8.1.4). Catalysed by dihydrolipoyl dehydrogenase: lpdA.

[Modules complete in this genome]
- Lysine biosynthesis, DAP aminotransferase pathway, aspartate => lysine (M00527)
- Valine/isoleucine biosynthesis, pyruvate => valine / 2-oxobutanoate => isoleucine (M00019)
- Tryptophan biosynthesis, chorismate => tryptophan (M00023)
- Glyoxylate cycle (M00012)
- Heme biosynthesis, plants and bacteria, glutamate => heme (M00121)
- Leucine biosynthesis, 2-oxoisovalerate => 2-oxoisocaproate (M00432)
- dTDP-L-Rha biosynthesis, Glc-1P => dTDP-L-Rha (M00793)
